A KEGG organism pathway
Organism: Gorilla gorilla gorilla (western lowland gorilla) (Eukaryotes > Animals > Mammals > Primates) (part 15 of 15)
Genes are placed on KEGG's reference pathway by orthology. The organism may not use every step.

Further reactions:
- Phosphatidylinositol-3,4,5-trisphosphate <=> 1-Phosphatidyl-1D-myo-inositol 3,4-bisphosphate. Phosphatidylinositol-3,4,5-trisphosphate + H2O <=> 1-Phosphatidyl-1D-myo-inositol 3,4-bisphosphate + Orthophosphate (R09827, EC 3.1.3.36, 3.1.3.86). Catalysed by inositol polyphosphate 5-phosphatase INPP5B/F: INPP5B, OCRL; phosphatidylinositol-3,4,5-trisphosphate 5-phosphatase 1: INPP5D (101142949); phosphatidylinositol-3,4,5-trisphosphate 5-phosphatase 2: INPPL1 (101127569); inositol polyphosphate 5-phosphatase INPP5E: INPP5E; synaptojanin: SYNJ2, SYNJ1.
- Leukotriene C4 <=> Leukotriene D4. Leukotriene C4 + H2O <=> Leukotriene D4 + L-Glutamate (R09875, EC 3.4.19.14). Catalysed by gamma-glutamyltranspeptidase / glutathione hydrolase / leukotriene-C4 hydrolase: GGT1, GGTLC2, GGT5, GGTLC1, 109024570, 129523490, 129529621, 134756364, 134756365.
- 2,3-Epoxymenaquinone <=> Menaquinol. 2,3-Epoxymenaquinone + Gla protein + H2O <=> Menaquinol + Gla protein precursor + CO2 + Oxygen (R09991, EC 4.1.1.90). Catalysed by vitamin K-dependent gamma-carboxylase: GGCX.
- 2,3-Epoxymenaquinone <=> Menaquinone. 2,3-Epoxymenaquinone + Dithiothreitol <=> Menaquinone + Oxidized dithiothreitol + H2O (R09992, EC 1.17.4.4). Catalysed by vitamin-K-epoxide reductase (warfarin-sensitive): VKORC1, VKORC1L1.
- Linamarin <=> Acetone cyanohydrin. Linamarin + H2O <=> Acetone cyanohydrin + beta-D-Glucose (R10040, EC 3.2.1.21). Catalysed by beta-glucosidase: 101132889.
- N-Acetylaspartylglutamylglutamate <=> N-Acetylaspartylglutamate. N-Acetylaspartylglutamylglutamate + H2O <=> N-Acetylaspartylglutamate + L-Glutamate (R10688, EC 3.4.17.21). Catalysed by glutamate carboxypeptidase II (folate hydrolase 1): 101147888, 101149915, 115936225.
- N-Acetylaspartylglutamate <=> N-Acetyl-L-aspartate. ATP + N-Acetyl-L-aspartate + L-Glutamate <=> ADP + Orthophosphate + N-Acetylaspartylglutamate (R10678, EC 6.3.2.41, 6.3.2.42). Catalysed by beta-citrylglutamate/N-acetylaspartylglutamate synthase: RIMKLB, 129529357; N-acetylaspartylglutamate/N-acetylaspartylglutamylglutamate synthase: RIMKLA (101137769).
- N-Acetylaspartylglutamate <=> N-Acetyl-L-aspartate. N-Acetylaspartylglutamate + H2O <=> N-Acetyl-L-aspartate + L-Glutamate (R10687, EC 3.4.17.21). Catalysed by glutamate carboxypeptidase II (folate hydrolase 1): 101147888, 101149915, 115936225.
- N-Acetylaspartylglutamylglutamate <=> N-Acetylaspartylglutamate. ATP + N-Acetylaspartylglutamate + L-Glutamate <=> ADP + Orthophosphate + N-Acetylaspartylglutamylglutamate (R10693, EC 6.3.2.42). Catalysed by N-acetylaspartylglutamate/N-acetylaspartylglutamylglutamate synthase: RIMKLA.
- Very-long-chain (3R)-3-hydroxyacyl-CoA <=> Very-long-chain 3-oxoacyl-CoA. Very-long-chain (3R)-3-hydroxyacyl-CoA + NADP+ <=> Very-long-chain 3-oxoacyl-CoA + NADPH + H+ (R10826, EC 1.1.1.330). Catalysed by 17beta-estradiol 17-dehydrogenase / very-long-chain 3-oxoacyl-CoA reductase: HSD17B12.
- Very-long-chain (3R)-3-hydroxyacyl-CoA <=> Very-long-chain trans-2,3-dehydroacyl-CoA. Very-long-chain (3R)-3-hydroxyacyl-CoA <=> Very-long-chain trans-2,3-dehydroacyl-CoA + H2O (R10827, EC 4.2.1.134). Catalysed by very-long-chain (3R)-3-hydroxyacyl-CoA dehydratase: HACD3 (101127709), HACD4 (101136535), HACD2 (101151156), HACD1 (109028458).
- 1-Phosphatidyl-1D-myo-inositol 3,5-bisphosphate <=> 1-Phosphatidyl-1D-myo-inositol 5-phosphate. 1-Phosphatidyl-1D-myo-inositol 3,5-bisphosphate + H2O <=> 1-Phosphatidyl-1D-myo-inositol 5-phosphate + Orthophosphate (R10928, EC 3.1.3.95). Catalysed by myotubularin: MTM1; myotubularin-related protein 1/2: MTMR1 (101127773), MTMR2 (101149089), 115931725, 115933325, 129527440, 129527821; myotubularin-related protein 3/4: MTMR3 (101133900), MTMR4 (101137563); myotubularin-related protein 6/7/8: MTMR6 (101127088), MTMR8 (101130652), MTMR7 (101144360); myotubularin-related protein 14: MTMR14 (101134886).
- 1-Phosphatidyl-1D-myo-inositol 5-phosphate <=> 1-Phosphatidyl-D-myo-inositol 4,5-bisphosphate. ATP + 1-Phosphatidyl-1D-myo-inositol 5-phosphate <=> ADP + 1-Phosphatidyl-D-myo-inositol 4,5-bisphosphate (R05803, EC 2.7.1.149). Catalysed by 1-phosphatidylinositol-5-phosphate 4-kinase: PIP4K2A (101129094), PIP4K2C (101142708), PIP4K2B (101148420).
- (S)-2-Aminobutanoate <=> 2-Oxobutanoate. (S)-2-Aminobutanoate + 2-Oxoglutarate <=> 2-Oxobutanoate + L-Glutamate (R10991, EC 2.6.1.42). Catalysed by branched-chain amino acid aminotransferase: BCAT1, BCAT2.
- (S)-2-Aminobutanoate <=> 2-Oxobutanoate. L-Alanine + 2-Oxobutanoate <=> Pyruvate + (S)-2-Aminobutanoate (R10992, EC 2.6.1.44). Catalysed by alanine-glyoxylate transaminase / (R)-3-amino-2-methylpropionate-pyruvate transaminase: AGXT2.
- (S)-2-Aminobutanoate <=> gamma-L-Glutamyl-L-2-aminobutyrate. ATP + L-Glutamate + (S)-2-Aminobutanoate <=> ADP + Orthophosphate + gamma-L-Glutamyl-L-2-aminobutyrate (R10993, EC 6.3.2.2). Catalysed by glutamate---cysteine ligase catalytic subunit: GCLC; glutamate---cysteine ligase regulatory subunit: GCLM.
- gamma-L-Glutamyl-L-2-aminobutyrate <=> Ophthalmate. ATP + gamma-L-Glutamyl-L-2-aminobutyrate + Glycine <=> ADP + Orthophosphate + Ophthalmate (R10994, EC 6.3.2.3). Catalysed by glutathione synthase: GSS.
- Isomaltose <=> D-Glucose. Isomaltose + H2O <=> alpha-D-Glucose + D-Glucose (R01718, EC 3.2.1.10). Catalysed by sucrase-isomaltase: SI.
- 1-Phosphatidyl-1D-myo-inositol 3,5-bisphosphate <=> 1-Phosphatidyl-1D-myo-inositol 3-phosphate. 1-Phosphatidyl-1D-myo-inositol 3,5-bisphosphate + H2O <=> 1-Phosphatidyl-1D-myo-inositol 3-phosphate + Orthophosphate (R12124, EC 3.1.3.-). Catalysed by phosphatidylinositol 3,5-bisphosphate 5-phosphatase: FIG4 (101129899).
- Polyprenol <=> Dolichol. Dolichol + NADP+ <=> Polyprenol + NADPH + H+ (R12299, EC 1.3.1.94). Catalysed by 3-oxo-5-alpha-steroid 4-dehydrogenase 3 / polyprenol reductase: SRD5A3.
- Dolichol <=> Dolichyl phosphate. CTP + Dolichol <=> CDP + Dolichyl phosphate (R01018, EC 2.7.1.108). Catalysed by dolichol kinase: DOLK (101138629).
- Dolichol <=> Dolichal. Dolichol + NADP+ <=> Dolichal + NADPH + H+ (R13403, EC 1.1.1.441). Catalysed by polyprenol dehydrogenase [NAD(P)H]: DHRSX (109024747).
- Dolichal <=> ditrans,polycis-Polyprenal. Dolichal + NADP+ <=> ditrans,polycis-Polyprenal + NADPH + H+ (R13444, EC 1.3.1.94). Catalysed by 3-oxo-5-alpha-steroid 4-dehydrogenase 3 / polyprenol reductase: SRD5A3.
- C22972 <=> C22966 + Hexadecanoic acid. C22972 + H2O <=> C22966 + Hexadecanoic acid (R12687, EC 3.-.-.-). Catalysed by GPI inositol-deacylase: PGAP1.
- C22966 <=> C22967. C22966 + H2O <=> C22967 + Unsaturated fatty acid (R13395, EC 3.1.1.-). Catalysed by post-GPI attachment to proteins factor 3: PGAP3.
- Daidzin <=> Daidzein. Daidzin + H2O <=> Daidzein + beta-D-Glucose (R13051, EC 3.2.1.21). Catalysed by beta-glucosidase: 101132889.
- Sialyl-3-paragloboside <=> IV4GalNAcb-SPG ganglioside. Sialyl-3-paragloboside + UDP-N-acetyl-D-galactosamine <=> IV4GalNAcb-SPG ganglioside + UDP (R13169, EC 2.4.1.165). Catalysed by beta-1,4-N-acetylgalactosaminyltransferase 2: B4GALNT2 (101133400).
- Globo-H <=> Globo-A. Globo-H + UDP-N-acetyl-D-galactosamine <=> Globo-A + UDP (R13171, EC 2.4.1.40). Catalysed by histo-blood group ABO system transferase: ABO.
- Globo-H <=> Globo-B. Globo-H + UDP-D-galactose <=> Globo-B + UDP (R13172, EC 2.4.1.37). Catalysed by histo-blood group ABO system transferase: ABO.
- Type II A antigen <=> III3,IV2Fuca,IV3GalNAca-nLc4-Cer. Type II A antigen + GDP-L-fucose <=> III3,IV2Fuca,IV3GalNAca-nLc4-Cer + GDP (R13173, EC 2.4.1.65). Catalysed by galactoside 3(4)-fucosyltransferase 3: FUT3.
- 5alpha-Pregnane-3,20-dione <=> 5alpha-Pregnan-17alpha-ol-3,20-dione. 5alpha-Pregnane-3,20-dione + [Reduced NADPH---hemoprotein reductase] + Oxygen <=> 5alpha-Pregnan-17alpha-ol-3,20-dione + [Oxidized NADPH---hemoprotein reductase] + H2O (R13212, EC 1.14.14.19). Catalysed by steroid 17alpha-monooxygenase / 17alpha-hydroxyprogesterone deacetylase: CYP17A1.
- (GlcN)1 (Man)3 (EtN)2 (P)2 (protein)1 (Ino-P)1 <=> (GalNAc)1 (GlcN)1 (Man)3 (EtN)2 (P)2 (protein)1 (Ino-P)1. UDP-N-acetyl-D-galactosamine + G13046 <=> UDP + G13350 (R13390). Catalysed by post-GPI attachment to proteins factor 4: PGAP4 (101143144).
- (GalNAc)1 (GlcN)1 (Man)3 (EtN)2 (P)2 (protein)1 (Ino-P)1 <=> (Gal)1 (GalNAc)1 (GlcN)1 (Man)3 (EtN)2 (P)2 (protein)1 (Ino-P)1. UDP-D-galactose + G13350 <=> UDP + G13351 (R13391, EC 2.4.1.62). Catalysed by ganglioside galactosyltransferase: B3GALT4.
- Polyprenol <=> ditrans,polycis-Polyprenal. Polyprenol + NAD+ <=> ditrans,polycis-Polyprenal + NADH + H+ (R13402, EC 1.1.1.441). Catalysed by polyprenol dehydrogenase [NAD(P)H]: DHRSX.
- 21-Deoxycortisol <=> 11beta-Hydroxyandrost-4-ene-3,17-dione. 21-Deoxycortisol + [Reduced NADPH---hemoprotein reductase] + Oxygen <=> 11beta-Hydroxyandrost-4-ene-3,17-dione + Acetate + [Oxidized NADPH---hemoprotein reductase] + H2O (R13460, EC 1.14.14.32). Catalysed by steroid 17alpha-monooxygenase / 17alpha-hydroxyprogesterone deacetylase: CYP17A1.
- Acyl-[acyl-carrier protein] + Malonyl-[acyl-carrier protein] <=> 3-Oxoacyl-[acyl-carrier protein] + CO2 + Acyl-carrier protein (R02768, EC 2.3.1.179). Catalysed by 3-oxoacyl-[acyl-carrier-protein] synthase II: OXSM.

Other genes on the map:
- UQCRFS1 (101131106): cytochrome b-c1 complex subunit Rieske [K00411; EC 7.1.1.8]
- CYTB (6742684): cytochrome b [K00412]
- CYC1 (101133451): cytochrome c1 [K00413]
- UQCRC1 (101150911): cytochrome b-c1 complex subunit 1 [K00414]
- UQCRC2 (101130739): cytochrome b-c1 complex subunit 2 [K00415]
- UQCRH (101132095): cytochrome b-c1 complex subunit 6 [K00416]
- UQCRHL (101132458): cytochrome b-c1 complex subunit 6 [K00416]
- 101142327: cytochrome b-c1 complex subunit 6, mitochondrial-like [K00416]
- UQCRB (101127528): cytochrome b-c1 complex subunit 7 isoform X1 [K00417]
- 101150857: cytochrome b-c1 complex subunit 7-like [K00417]
- 109027080: cytochrome b-c1 complex subunit 7-like [K00417]
- 101123836: cytochrome b-c1 complex subunit 8-like [K00418]
- UQCRQ (101144095): cytochrome b-c1 complex subunit 8 [K00418]
- UQCR10 (101132438): cytochrome b-c1 complex subunit 9 isoform X1 [K00419]
- 109024713: cytochrome b-c1 complex subunit 9-like [K00419]
- UQCR11 (101152996): cytochrome b-c1 complex subunit 10 [K00420]
- SCD (101138141): acyl-CoA desaturase [K00507; EC 1.14.19.1]
- SCD5 (101145053): stearoyl-CoA desaturase 5 isoform X2 [K00507; EC 1.14.19.1]
- B3GAT1 (101142201): galactosylgalactosylxylosylprotein 3-beta-glucuronosyltransferase 1 isoform X1 [K00735; EC 2.4.1.135]
- ST6GAL2 (101129847): beta-galactoside alpha-2,6-sialyltransferase 2 [K00779; EC 2.4.3.1]
- ATP4A (101138827): potassium-transporting ATPase alpha chain 1 [K01542; EC 7.2.2.19]
- ATP4B (101141471): potassium-transporting ATPase subunit beta [K01543; EC 7.2.2.19]
- ATP12A (101142592): potassium-transporting ATPase alpha chain 2 isoform X2 [K01544; EC 7.2.2.19]
- GLCE (101148037): D-glucuronyl C5-epimerase isoform X1 [K01793; EC 5.1.3.17]
- ATP8 (6742678): ATP synthase F0 subunit 8 [K02125]
- ATP6 (6742688): ATP synthase F0 subunit 6 [K02126]
- ATP5PB (101153285): ATP synthase F(0) complex subunit B1, mitochondrial [K02127]
- ATP5MC2 (101125761): ATP synthase F(0) complex subunit C2, mitochondrial [K02128]
- ATP5MC1 (101131806): ATP synthase F(0) complex subunit C1, mitochondrial isoform X1 [K02128]
- ATP5MC3 (101133231): ATP synthase F(0) complex subunit C3, mitochondrial [K02128]
- 101138209: LOW QUALITY PROTEIN: ATP synthase F(0) complex subunit C1, mitochondrial-like [K02128]
- 101144419: ATP synthase F(0) complex subunit C1, mitochondrial-like [K02128]
- 101144921: ATP synthase F(0) complex subunit C1, mitochondrial-like [K02128]
- ATP5ME (129532929): F-type H+-transporting ATPase subunit e [K02129]
- 101124099: F-type H+-transporting ATPase subunit f [K02130]
- 101136485: ATP synthase subunit f [K02130]
- ATP5MF (101137981): ATP synthase subunit f, mitochondrial isoform X1 [K02130]
- 101148588: F-type H+-transporting ATPase subunit f [K02130]
- ATP5PF (101130400): ATP synthase-coupling factor 6, mitochondrial [K02131]
- ATP5F1A (101128101): ATP synthase subunit alpha, mitochondrial isoform X1 [K02132]
- ATP5F1B (101151032): ATP synthase subunit beta, mitochondrial [K02133; EC 7.1.2.2]
- ATP5F1D (101146631): ATP synthase subunit delta, mitochondrial [K02134]
- ATP5F1E (109029312): ATP synthase subunit epsilon-like protein, mitochondrial [K02135]
- ATP5F1E (115931706): ATP synthase subunit epsilon, mitochondrial [K02135]
- ATP5F1C (101133917): ATP synthase subunit gamma, mitochondrial isoform X1 [K02136]
- ATP5PO (101145094): ATP synthase subunit O, mitochondrial [K02137]
- 101141427: ATP synthase subunit d, mitochondrial-like [K02138]
- ATP5PD (101152743): ATP synthase subunit d, mitochondrial [K02138]
- ATP5MGL (101147733): putative ATP synthase subunit g 2, mitochondrial [K02140]
- ATP5MG (109028741): ATP synthase subunit g, mitochondrial [K02140]
- ATP6V1H (101139326): V-type proton ATPase subunit H isoform X1 [K02144]
- ATP6V1A (101132508): V-type proton ATPase catalytic subunit [K02145; EC 7.1.2.2]
- ATP6V0D2 (101145595): V-type proton ATPase subunit d 2 [K02146]
- ATP6V0D1 (101152868): V-type proton ATPase subunit d 1 [K02146]
- ATP6V1B2 (101125715): V-type proton ATPase subunit B, brain isoform [K02147]
- ATP6V1B1 (101146808): V-type proton ATPase subunit B, kidney isoform [K02147]
- ATP6V1C2 (101130074): V-type proton ATPase subunit [K02148]
- ATP6V1C1 (101130904): V-type proton ATPase subunit [K02148]
- ATP6V1D (101135148): V-type proton ATPase subunit [K02149]
- ATP6V1E2 (101136791): V-type proton ATPase subunit E 2 [K02150]
- ATP6V1E1 (101140519): V-type proton ATPase subunit E 1 [K02150]
- ATP6V1F (101141769): V-type proton ATPase subunit F [K02151]
- 109029005: V-type H+-transporting ATPase subunit F [K02151]
- ATP6V1G3 (101137783): V-type proton ATPase subunit G 3 [K02152]
- ATP6V1G1 (101139604): V-type proton ATPase subunit G 1 [K02152]
- ATP6V1G2 (101149398): V-type proton ATPase subunit G 2 [K02152]
- ATP6V0E2 (101131492): V-type H+-transporting ATPase subunit e [K02153]
- ATP6V0E1 (101148783): V-type proton ATPase subunit e 1 [K02153]
- ATP6V0A1 (101139544): V-type proton ATPase 116 kDa subunit a isoform X1 [K02154]
- ATP6V0A4 (101140521): V-type proton ATPase 116 kDa subunit a [K02154]
- ATP6V0A2 (101141834): V-type proton ATPase 116 kDa subunit a isoform X1 [K02154]
- TCIRG1 (101148242): V-type proton ATPase 116 kDa subunit a [K02154]
- ATP6V0C (101143337): V-type proton ATPase 16 kDa proteolipid subunit [K02155]
- COX1 (6742689): cytochrome c oxidase subunit I [K02256; EC 7.1.1.9]
- COX11 (101154556): cytochrome c oxidase assembly protein COX11 [K02258]
- COX17 (101152722): cytochrome c oxidase copper chaperone [K02260]
- 115930434: cytochrome c oxidase assembly protein subunit 17 [K02260]
- COX2 (6742682): cytochrome c oxidase subunit II [K02261]
- COX3 (6742679): cytochrome c oxidase subunit III [K02262]
- 101135385: LOW QUALITY PROTEIN: cytochrome c oxidase subunit 4 isoform 1 [K02263]
- COX4I2 (101141650): cytochrome c oxidase subunit 4 isoform 2 [K02263]
- COX4I1 (101151536): cytochrome c oxidase subunit 4 isoform 1 [K02263]
- COX5A (101134792): cytochrome c oxidase subunit 5A [K02264]
- COX5B (101138406): cytochrome c oxidase subunit 5B [K02265]
- COX6A2 (101131208): cytochrome c oxidase subunit 6A2 [K02266]
- COX6A1 (101131776): cytochrome c oxidase subunit 6A1 [K02266]
- 101133285: cytochrome c oxidase subunit 6A1 [K02266]
- COX6B1 (101139203): cytochrome c oxidase subunit 6B1 [K02267]
- COX6B2 (101140152): cytochrome c oxidase subunit 6B2 isoform X2 [K02267]
- COX6C (101144243): cytochrome c oxidase subunit 6C [K02268]
- COX7A1 (101129299): cytochrome c oxidase subunit 7A1 [K02270]
- COX7A2L (101144032): cytochrome c oxidase subunit 7A-related protein [K02270]
- COX7A2 (101148899): cytochrome c oxidase subunit 7A2 [K02270]
- 115934363: putative cytochrome c oxidase subunit 7A3 [K02270]
- 101127312: cytochrome c oxidase subunit 7B, mitochondrial-like [K02271]
- COX7B2 (101133386): cytochrome c oxidase subunit 7B2 [K02271]
- COX7B (101147253): cytochrome c oxidase subunit 7B [K02271]
- 109024487: cytochrome c oxidase subunit 7B [K02271]
- COX7C (101133649): cytochrome c oxidase subunit 7C [K02272]
- 101137162: cytochrome c oxidase subunit 7C, mitochondrial-like [K02272]
- 109029292: cytochrome c oxidase subunit 7C, mitochondrial-like [K02272]
- 101140105: cytochrome c oxidase subunit 8C [K02273]
- COX8A (101144277): cytochrome c oxidase subunit 8A [K02273]
- COX8C (134757140): cytochrome c oxidase subunit 8C, mitochondrial [K02273]
- FUOM (101145490): fucose mutarotase isoform X2 [K02431; EC 5.1.3.29]
- GNPDA2 (101130731): glucosamine-6-phosphate isomerase 2 isoform X2 [K02564; EC 3.5.99.6]
- GNPDA1 (101148428): glucosamine-6-phosphate isomerase 1 [K02564; EC 3.5.99.6]
- NDST1 (101127245): bifunctional heparan sulfate N-deacetylase/N-sulfotransferase 1 [K02576; EC 3.5.1.-, 2.8.2.8]
- NDST2 (101136173): bifunctional heparan sulfate N-deacetylase/N-sulfotransferase 2 [K02577; EC 3.5.1.-, 2.8.2.8]
- NDST3 (101143819): bifunctional heparan sulfate N-deacetylase/N-sulfotransferase 3 [K02578; EC 3.5.1.-, 2.8.2.8]
- 101137932: bifunctional heparan sulfate N-deacetylase/N-sulfotransferase 4 [K02579; EC 3.5.1.-, 2.8.2.8]
- SLC33A1 (101133012): acetyl-coenzyme [K03372; EC 2.3.1.-]
- ATP6V0B (101134736): V-type proton ATPase 21 kDa proteolipid subunit isoform X2 [K03661]
- ATP6AP1 (101147744): V-type proton ATPase subunit S1 [K03662]
- ST3GAL6 (101133620): type 2 lactosamine alpha-2,3-sialyltransferase isoform X4 [K03792; EC 2.4.3.6]
- NDUFS4 (101125075): NADH dehydrogenase [ubiquinone] iron-sulfur protein 4, mitochondrial [K03937]
- NDUFS5 (101141794): NADH dehydrogenase [ubiquinone] iron-sulfur protein 5 [K03938]
- 101146625: NADH dehydrogenase [ubiquinone] iron-sulfur protein 5-like [K03938]
- NDUFS6 (101151434): NADH dehydrogenase [ubiquinone] iron-sulfur protein 6, mitochondrial [K03939]
- NDUFV3 (101147133): NADH dehydrogenase [ubiquinone] flavoprotein 3, mitochondrial isoform X1 [K03944]
- NDUFA1 (101144612): NADH dehydrogenase [ubiquinone] 1 alpha subcomplex subunit 1 [K03945]
- NDUFA2 (101147705): NADH dehydrogenase [ubiquinone] 1 alpha subcomplex subunit 2 [K03946]
- 109023658: NADH dehydrogenase (ubiquinone) 1 alpha subcomplex subunit 3 [K03947]
- NDUFA3 (129528690): NADH dehydrogenase (ubiquinone) 1 alpha subcomplex subunit 3 [K03947]
- COXFA4 (101124353): cytochrome c oxidase subunit NDUFA4 [K03948]
- 101133082: NADH dehydrogenase (ubiquinone) 1 alpha subcomplex subunit 4 [K03948]
- 101139475: cytochrome c oxidase subunit NDUFA4-like [K03948]
- NDUFA5 (101148914): NADH dehydrogenase [ubiquinone] 1 alpha subcomplex subunit 5 [K03949]
- 101152913: NADH dehydrogenase [ubiquinone] 1 alpha subcomplex subunit 5-like [K03949]
- NDUFA6 (101135077): NADH dehydrogenase [ubiquinone] 1 alpha subcomplex subunit 6 [K03950]
- NDUFA7 (101132047): NADH dehydrogenase [ubiquinone] 1 alpha subcomplex subunit 7 [K03951]
- NDUFA8 (101133570): NADH dehydrogenase (ubiquinone) 1 alpha subcomplex subunit 8 [K03952]
- NDUFA8 (115936016): LOW QUALITY PROTEIN: NADH dehydrogenase [ubiquinone] 1 alpha subcomplex subunit 8 [K03952]
- NDUFA9 (101144771): NADH dehydrogenase [ubiquinone] 1 alpha subcomplex subunit 9, mitochondrial [K03953]
- NDUFA10 (101146483): NADH dehydrogenase [ubiquinone] 1 alpha subcomplex subunit 10, mitochondrial [K03954]
- NDUFAB1 (101140479): acyl carrier protein, mitochondrial [K03955]
- NDUFA11 (101123984): NADH dehydrogenase [ubiquinone] 1 alpha subcomplex subunit 11 isoform X1 [K03956]
- NDUFB1 (101132014): NADH dehydrogenase [ubiquinone] 1 beta subcomplex subunit 1 isoform X1 [K03957]
- 134758050: NADH dehydrogenase [ubiquinone] 1 beta subcomplex subunit 1-like [K03957]
- NDUFB2 (109025103): NADH dehydrogenase [ubiquinone] 1 beta subcomplex subunit 2, mitochondrial [K03958]
- NDUFB3 (101132493): NADH dehydrogenase [ubiquinone] 1 beta subcomplex subunit 3 [K03959]
- 101128800: NADH dehydrogenase [ubiquinone] 1 beta subcomplex subunit 4-like [K03960]
- NDUFB4 (101129506): NADH dehydrogenase [ubiquinone] 1 beta subcomplex subunit 4 [K03960]
- NDUFB5 (101148993): NADH dehydrogenase [ubiquinone] 1 beta subcomplex subunit 5, mitochondrial [K03961]
- NDUFB6 (101133566): NADH dehydrogenase [ubiquinone] 1 beta subcomplex subunit 6 [K03962]
- NDUFB7 (115931649): NADH dehydrogenase [ubiquinone] 1 beta subcomplex subunit 7 [K03963]
- NDUFB8 (101140954): NADH dehydrogenase [ubiquinone] 1 beta subcomplex subunit 8, mitochondrial [K03964]
- NDUFB9 (101125598): NADH dehydrogenase [ubiquinone] 1 beta subcomplex subunit 9 [K03965]
- NDUFB10 (101130361): NADH dehydrogenase [ubiquinone] 1 beta subcomplex subunit 10 [K03966]
- NDUFC1 (101134553): NADH dehydrogenase [ubiquinone] 1 subunit C1, mitochondrial [K03967]
- NDUFC2 (101142450): NADH dehydrogenase [ubiquinone] 1 subunit C2 [K03968]
- GPAA1 (101132826): glycosylphosphatidylinositol anchor attachment 1 protein isoform X2 [K05289]
- PIGK (101146208): GPI-anchor transamidase [K05290]
- PIGS (101134328): GPI transamidase component PIG-S [K05291]
- PIGT (101139081): GPI transamidase component PIG-T isoform X1 [K05292]
- PIGU (101147489): phosphatidylinositol glycan anchor biosynthesis class U protein isoform X1 [K05293]
- 101126237: LOW QUALITY PROTEIN: cytochrome c 2-like [K08738]
- 101129170: cytochrome c-like [K08738]
- CYCS (101135431): cytochrome c [K08738]
- 101146129: cytochrome c [K08738]
- 101152462: cytochrome c-like [K08738]
- 109023149: cytochrome c [K08738]
- 109025909: cytochrome c [K08738]
- 109027916: cytochrome c-like [K08738]
- 115932158: cytochrome c-like [K08738]
- 115933428: cytochrome c [K08738]
- 129524120: cytochrome c [K08738]
- 129526136: cytochrome c [K08738]
- 129526436: cytochrome c [K08738]
- 129527250: cytochrome c [K08738]
- B4GALNT3 (101147545): beta-1,4-N-acetylgalactosaminyltransferase 3 isoform X1 [K09656; EC 2.4.1.244]
- B4GALNT4 (129525422): N-acetyl-beta-glucosaminyl-glycoprotein 4-beta-N-acetylgalactosaminyltransferase 1 isoform X1 [K09657; EC 2.4.1.244]
- CHST8 (101149985): carbohydrate 4-sulfotransferase 8 [K09672; EC 2.8.2.-]
- CHST9 (101143724): carbohydrate sulfotransferase 9 isoform X2 [K09673; EC 2.8.2.-]
- CHST10 (101154520): carbohydrate sulfotransferase 10 [K09674; EC 2.8.2.-]
- B3GAT2 (101132051): galactosylgalactosylxylosylprotein 3-beta-glucuronosyltransferase 2 isoform X1 [K10157; EC 2.4.1.135]
- FADS1 (101136185): acyl-CoA (8-3)-desaturase [K10224; EC 1.14.19.44]
- NDUFB11 (101130165): NADH dehydrogenase [ubiquinone] 1 beta subcomplex subunit 11, mitochondrial [K11351]
- NDUFA12 (101148753): NADH dehydrogenase [ubiquinone] 1 alpha subcomplex subunit 12 [K11352]
- NDUFA13 (101124593): NADH dehydrogenase [ubiquinone] 1 alpha subcomplex subunit 13 [K11353]
- PDHX (101137782): pyruvate dehydrogenase protein X component, mitochondrial isoform X1 [K13997]
- PFKFB1 (101140929): 6-phosphofructo-2-kinase/fructose-2, 6-bisphosphatase 1 isoform X1 [K19028; EC 2.7.1.105, 3.1.3.46]
- PFKFB2 (101134985): 6-phosphofructo-2-kinase/fructose-2, 6-bisphosphatase 2 isoform X1 [K19029; EC 2.7.1.105, 3.1.3.46]
- PFKFB4 (101149226): 6-phosphofructo-2-kinase/fructose-2, 6-bisphosphatase 4 isoform X2 [K19030; EC 2.7.1.105, 3.1.3.46]
- 101146690: fumarylacetoacetate hydrolase domain-containing protein 2A isoform X1 [K29029; EC 5.3.2.2]
- FAHD2B (115933564): fumarylacetoacetate hydrolase domain-containing protein 2B isoform X1 [K29029; EC 5.3.2.2]

Name of this pathway: Metabolic pathways - Gorilla gorilla gorilla (western lowland gorilla)
KEGG pathway ggo01100

Modules complete in this genome:
- Steroid hormone biosynthesis, cholesterol => pregnenolone => progesterone (M00107)
- C21-Steroid hormone biosynthesis, progesterone => corticosterone/aldosterone (M00108)
- C21-Steroid hormone biosynthesis, progesterone => cortisol/cortisone (M00109)
- C19/C18-Steroid hormone biosynthesis, pregnenolone => androstenedione => estrone (M00110)
- Serine biosynthesis, glycerate-3P => serine (M00020)
- GABA (gamma-Aminobutyrate) shunt (M00027)
- Thyroid hormone biosynthesis, tyrosine => triiodothyronine/thyroxine (M00043)
- C10-C20 isoprenoid biosynthesis, non-plant eukaryotes (M00367)
- Urea cycle (M00029)
- Methionine degradation (M00035)
- Ubiquinone biosynthesis, eukaryotes, 4-hydroxybenzoate + polyprenyl-PP => ubiquinone (M00128)
- Pyrimidine degradation, uracil => beta-alanine, thymine => 3-aminoisobutanoate (M00046)
- De novo purine biosynthesis, PRPP + glutamine => IMP (M00048)
- Adenine ribonucleotide biosynthesis, IMP => ADP,ATP (M00049)
- Guanine ribonucleotide biosynthesis, IMP => GDP,GTP (M00050)
- Pyrimidine ribonucleotide biosynthesis, UMP => UDP/UTP,CDP/CTP (M00052)
- Inositol phosphate metabolism, PI=> PIP2 => Ins(1,4,5)P3 => Ins(1,3,4,5)P4 (M00130)
- Inositol phosphate metabolism, Ins(1,3,4,5)P4 => Ins(1,3,4)P3 => myo-inositol (M00131)
- Inositol phosphate metabolism, Ins(1,3,4)P3 => phytate (M00132)
- Polyamine biosynthesis, arginine => ornithine => putrescine (M00134)
- Lysine degradation, lysine => saccharopine => acetoacetyl-CoA (M00032)
- Deoxyribonucleotide biosynthesis, ADP/GDP/CDP/UDP => dATP/dGTP/dCTP/dUTP (M00053)
- Methionine salvage pathway (M00034)
- Leucine degradation, leucine => acetoacetate + acetyl-CoA (M00036)
- beta-Oxidation, acyl-CoA synthesis (M00086)
- GABA biosynthesis, eukaryotes, putrescine => GABA (M00135)
- GPI-anchor biosynthesis, core oligosaccharide (M00065)
- Lactosylceramide biosynthesis (M00066)
- C1-unit interconversion, eukaryotes (M00141)
- NADH:ubiquinone oxidoreductase, mitochondria (M00142)
- N-glycan precursor biosynthesis (M00055)
- O-glycan biosynthesis, mucin type core (M00056)
- Glycosaminoglycan biosynthesis, linkage tetrasaccharide (M00057)
- Glycosaminoglycan biosynthesis, chondroitin sulfate backbone (M00058)
- Glycosaminoglycan biosynthesis, heparan sulfate backbone (M00059)
- Cysteine biosynthesis, homocysteine + serine => cysteine (M00338)
- Melatonin biosynthesis, animals, tryptophan => serotonin => melatonin (M00037)
- Tryptophan metabolism, tryptophan => kynurenine => 2-aminomuconate (M00038)
- Catecholamine biosynthesis, tyrosine => dopamine => noradrenaline => adrenaline (M00042)
- Tyrosine degradation, tyrosine => homogentisate (M00044)
- Histidine degradation, histidine => N-formiminoglutamate => glutamate (M00045)
- Creatine pathway (M00047)
- NADH dehydrogenase (ubiquinone) Fe-S protein/flavoprotein complex, mitochondria (M00143)
- NADH dehydrogenase (ubiquinone) 1 alpha subcomplex (M00146)
- NADH dehydrogenase (ubiquinone) 1 beta subcomplex (M00147)
- Succinate dehydrogenase (ubiquinone) (M00148)
- Citrate cycle, first carbon oxidation, oxaloacetate => 2-oxoglutarate (M00010)
- Citrate cycle, second carbon oxidation, 2-oxoglutarate => oxaloacetate (M00011)
- Glycolysis, core module involving three-carbon compounds (M00002)
- Gluconeogenesis, oxaloacetate => fructose-6P (M00003)
- Pentose phosphate pathway (Pentose phosphate cycle) (M00004)
- PRPP biosynthesis, ribose-5P => PRPP (M00005)
- Pentose phosphate pathway, oxidative phase, glucose-6P => ribulose-5P (M00006)
- Glycolysis (Embden-Meyerhof pathway), glucose => pyruvate (M00001)
- Glutathione biosynthesis, glutamate => glutathione (M00118)
- Fatty acid elongation in endoplasmic reticulum (M00415)
- Pentose phosphate pathway, non-oxidative phase, fructose-6P => ribose-5P (M00007)
- Citrate cycle (TCA cycle, Krebs cycle) (M00009)
- Cholecalciferol biosynthesis (M00103)
- Bile acid biosynthesis, cholesterol => cholate/chenodeoxycholate (M00104)
- Conjugated bile acid biosynthesis, cholate => taurocholate/glycocholate (M00106)
- Glucuronate pathway (uronate pathway) (M00014)
- Proline biosynthesis, glutamate => proline (M00015)
- Coenzyme A biosynthesis, pantothenate => CoA (M00120)
- C5 isoprenoid biosynthesis, mevalonate pathway (M00095)
- Acylglycerol degradation (M00098)
- Sphingosine biosynthesis (M00099)
- Sphingosine degradation (M00100)
- Cholesterol biosynthesis, FPP => cholesterol (M00101)
- Propanoyl-CoA metabolism, propanoyl-CoA => succinyl-CoA (M00741)
- Cytochrome bc1 complex respiratory unit (M00151)
- Cytochrome bc1 complex (M00152)
- Cytochrome c oxidase (M00154)
- UDP-Glc biosynthesis, Glc => UDP-Glc (M00549)
- Betaine biosynthesis, choline => betaine (M00555)
- Glycine cleavage system (M00621)
- Galactose degradation, Leloir pathway, galactose => alpha-D-glucose-1P (M00632)
- UDP-Gal biosynthesis, Gal => UDP-Gal (M00554)
- Sulfoglycolipids biosynthesis, ceramide/1-alkyl-2-acylglycerol => sulfatide/seminolipid (M00067)
- Glycosphingolipid biosynthesis, globo-series, LacCer => Gb4Cer (M00068)
- Glycosphingolipid biosynthesis, ganglio series, LacCer => GT3 (M00069)
- Glycosphingolipid biosynthesis, lacto-series, LacCer => Lc4Cer (M00070)
- Glycosphingolipid biosynthesis, neolacto-series, LacCer => nLc4Cer (M00071)
- N-glycosylation by oligosaccharyltransferase (M00072)
- N-glycan precursor trimming (M00073)
- N-glycan biosynthesis, complex type (M00075)
- Dermatan sulfate degradation (M00076)
- Chondroitin sulfate degradation (M00077)
- F-type ATPase, eukaryotes (M00158)
- V-type ATPase, eukaryotes (M00160)
- Heparan sulfate degradation (M00078)
- Keratan sulfate degradation (M00079)
- Fatty acid biosynthesis, initiation (M00082)
- Fatty acid biosynthesis, elongation (M00083)
- Pyruvate oxidation, pyruvate => acetyl-CoA (M00307)
- Fatty acid elongation in mitochondria (M00085)
- beta-Oxidation (M00087)
- Triacylglycerol biosynthesis (M00089)
- Phosphatidylcholine (PC) biosynthesis, choline => PC (M00090)
- Phosphatidylcholine (PC) biosynthesis, PE => PC (M00091)
- Phosphatidylethanolamine (PE) biosynthesis, ethanolamine => PE (M00092)
- Ceramide biosynthesis (M00094)
- beta-Oxidation, peroxisome, VLCFA (M00861)
- Fatty acid biosynthesis in mitochondria, animals (M00873)
- Heme biosynthesis, animals and fungi, glycine => heme (M00868)
- Tetrahydrobiopterin biosynthesis, GTP => BH4 (M00842)
- Arginine biosynthesis, ornithine => arginine (M00844)
- Glycogen degradation, glycogen => glucose-6P (M00855)
- Glycogen biosynthesis, glucose-1P => glycogen/starch (M00854)
- Lipoic acid biosynthesis, eukaryotes, octanoyl-ACP => dihydrolipoyl-H (M00882)
- Lipoic acid biosynthesis, animals and bacteria, octanoyl-ACP => dihydrolipoyl-H => dihydrolipoyl-E2 (M00883)
- Molybdenum cofactor biosynthesis, GTP => molybdenum cofactor (M00880)
- UDP-GlcNAc biosynthesis, eukaryotes, Fru-6P => UDP-GlcNAc (M00892)
- O-glycan biosynthesis, mannose type (core M3) (M00872)
- beta-Oxidation, peroxisome, tri/dihydroxycholestanoyl-CoA => choloyl/chenodeoxycholoyl-CoA (M00862)
- Pyrimidine deoxyribonucleotide biosynthesis, UDP => dTTP (M00938)
- Proline degradation, proline => glutamate (M00970)
- Proline metabolism (M00972)
- Guanine ribonucleotide degradation, GMP => Urate (M00959)
- CMP-Neu5Ac/Neu5Gc biosynthesis, animals, UDP-GlcNAc => CMP-Neu5Ac => CMP-Neu5Gc (M00955)
- Betaine metabolism, animals, betaine => glycine (M00974)
- Adenine ribonucleotide degradation, AMP => Urate (M00958)
- NAD biosynthesis, tryptophan => quinolinate => NAD (M00912)
- GDP-L-Fuc biosynthesis, GDP-Man => GDP-L-Fuc (M01016)
- C19-Steroid hormone biosynthesis (androgen backdoor pathway), pregnenolone => androsterone => dihydrotestosterone (M00977)
- GPI-anchor remodeling (M00983)
- UDP-GlcNAc biosynthesis, GlcNAc => UDP-GlcNAc (M01003)
- GDP-Man biosynthesis, Man => GDP-Man (M01015)
- GDP-L-Fuc biosynthesis, L-Fuc => GDP-L-Fuc (M01001)
- GDP-Man biosynthesis, Fru-6P => GDP-Man (M01000)
- C19-Steroid hormone biosynthesis, pregnenolone => testosterone => dihydrotestosterone (M00976)

Related pathways:
- Glycolysis / Gluconeogenesis; Citrate cycle (TCA cycle); Pentose phosphate pathway; Pentose and glucuronate interconversions; Fructose and mannose metabolism; Galactose metabolism; Ascorbate and aldarate metabolism; Fatty acid biosynthesis; Fatty acid elongation; Fatty acid degradation; Steroid biosynthesis; Primary bile acid biosynthesis; Ubiquinone and other terpenoid-quinone biosynthesis; Steroid hormone biosynthesis; Oxidative phosphorylation; Arginine biosynthesis; Purine metabolism; Caffeine metabolism; Pyrimidine metabolism; Alanine, aspartate and glutamate metabolism; Glycine, serine and threonine metabolism; Cysteine and methionine metabolism; Valine, leucine and isoleucine degradation; Valine, leucine and isoleucine biosynthesis; Lysine degradation; Arginine and proline metabolism; Histidine metabolism; Tyrosine metabolism; Phenylalanine metabolism; Tryptophan metabolism; Phenylalanine, tyrosine and tryptophan biosynthesis; beta-Alanine metabolism; Taurine and hypotaurine metabolism; Phosphonate and phosphinate metabolism; Selenocompound metabolism; D-Amino acid metabolism; Glutathione metabolism; Starch and sucrose metabolism; N-Glycan biosynthesis; Other glycan degradation; Mucin type O-glycan biosynthesis; Various types of N-glycan biosynthesis; Other types of O-glycan biosynthesis; Mannose type O-glycan biosynthesis; Amino sugar and nucleotide sugar metabolism; Neomycin, kanamycin and gentamicin biosynthesis; Glycosaminoglycan degradation; Glycosaminoglycan biosynthesis - chondroitin sulfate / dermatan sulfate; Glycosaminoglycan biosynthesis - keratan sulfate; Glycosaminoglycan biosynthesis - heparan sulfate / heparin; Glycerolipid metabolism; Inositol phosphate metabolism; Glycosylphosphatidylinositol (GPI)-anchor biosynthesis; Glycerophospholipid metabolism; Ether lipid metabolism; Arachidonic acid metabolism; Linoleic acid metabolism; alpha-Linolenic acid metabolism; Sphingolipid metabolism; Glycosphingolipid biosynthesis - lacto and neolacto series; Glycosphingolipid biosynthesis - globo and isoglobo series; Glycosphingolipid biosynthesis - ganglio series; Pyruvate metabolism; Glyoxylate and dicarboxylate metabolism; Propanoate metabolism; Butanoate metabolism; One carbon pool by folate; Thiamine metabolism; Riboflavin metabolism; Vitamin B6 metabolism; Nicotinate and nicotinamide metabolism; Pantothenate and CoA biosynthesis; Biotin metabolism; Lipoic acid metabolism; Folate biosynthesis; Retinol metabolism; Porphyrin metabolism; Terpenoid backbone biosynthesis; Nitrogen metabolism; Sulfur metabolism; Metabolism of xenobiotics by cytochrome P450; Drug metabolism - cytochrome P450; Drug metabolism - other enzymes; Biosynthesis of unsaturated fatty acids
